Pathway: Metabolic pathways - Sulfurovum mangrovi (part 4 of 5)
KEGG pathway smab01100
Organism: Sulfurovum mangrovi (Prokaryotes > Bacteria > Campylobacterota > Sulfurovum)
The steps and any description are KEGG's general ones. This genome's genes are matched to them by orthology.

## dTDP-L-Rha biosynthesis, Glc-1P => dTDP-L-Rha (module M00793, partly present)
4. dTDP-4-dehydro-beta-L-rhamnose <=> dTDP-L-rhamnose. Reaction R02777. No gene is listed for this step.

## Guanine ribonucleotide degradation, GMP => Urate (module M00959, partly present)
1. GMP <=> Guanosine. GMP + H2O <=> Guanosine + Orthophosphate (R01227, EC 3.1.3.5). Catalysed by 5'-nucleotidase: LN246_07305, LN246_08525; 5'/3'-nucleotidase: surE.
2. Guanosine <=> Guanine. Guanosine + Orthophosphate <=> Guanine + alpha-D-Ribose 1-phosphate (R02147, EC 2.4.2.1). Catalysed by purine-nucleoside/S-methyl-5'-thioadenosine phosphorylase / adenosine deaminase: pgeF; purine/pyrimidine-nucleoside phosphorylase: LN246_04570.
3. Guanine <=> Xanthine. Reaction R01676. No gene is listed for this step.
4. Xanthine <=> Urate. Reaction R02103 or R02107. No gene is listed for this step.

## Further reactions
- 2-Oxoglutarate + Acetyl-CoA <=> (R)-2-Hydroxybutane-1,2,4-tricarboxylate. Acetyl-CoA + H2O + 2-Oxoglutarate <=> (R)-2-Hydroxybutane-1,2,4-tricarboxylate + CoA (R00271, EC 2.3.3.14). Catalysed by homocitrate synthase NifV: nifV (LN246_08675).
- 2-Oxoglutarate <=> L-Glutamate. L-Glutamate + NADP+ + H2O <=> 2-Oxoglutarate + Ammonia + NADPH + H+ (R00248, EC 1.4.1.13, 1.4.1.4). Catalysed by glutamate dehydrogenase (NADP+): gdhA (LN246_00150); glutamate synthase (NADPH) large chain: gltB (LN246_04245).
- D-Erythrose 4-phosphate + Glycerone phosphate <=> Sedoheptulose 1,7-bisphosphate. Sedoheptulose 1,7-bisphosphate <=> Glycerone phosphate + D-Erythrose 4-phosphate (R01829, EC 4.1.2.13). Catalysed by fructose-bisphosphate aldolase, class I: LN246_04835; fructose-bisphosphate aldolase, class II: fbaA.
- L-Methionine <=> S-Adenosyl-L-methionine. Orthophosphate + Diphosphate + S-Adenosyl-L-methionine <=> ATP + L-Methionine + H2O (R00177, EC 2.5.1.6). Catalysed by S-adenosylmethionine synthetase: metK (LN246_07235), metK (LN246_11265).
- 5'-Methylthioadenosine <=> 5-Methylthio-D-ribose. 5'-Methylthioadenosine + H2O <=> Adenine + 5-Methylthio-D-ribose (R01401, EC 3.2.2.9). Catalysed by adenosylhomocysteine/aminodeoxyfutalosine nucleosidase: LN246_09905.
- 5'-Methylthioadenosine <=> S-Methyl-5-thio-D-ribose 1-phosphate. 5'-Methylthioadenosine + Orthophosphate <=> Adenine + S-Methyl-5-thio-D-ribose 1-phosphate (R01402, EC 2.4.2.28). Catalysed by purine-nucleoside/S-methyl-5'-thioadenosine phosphorylase / adenosine deaminase: pgeF.
- trans-Anhydromevalonate 5-phosphate <=> Isopentenyl phosphate. trans-Anhydromevalonate 5-phosphate <=> Isopentenyl phosphate + CO2 (R12895, EC 4.1.1.126). Catalysed by flavin prenyltransferase: LN246_08100.
- L-2-Aminoadipate <=> 2-Oxoadipate. L-2-Aminoadipate + 2-Oxoglutarate <=> 2-Oxoadipate + L-Glutamate (R01939, EC 2.6.1.39). Catalysed by 2-aminoadipate transaminase: LN246_04455.
- D-Glycerate <=> 2-Phospho-D-glycerate. D-Glycerate + ATP <=> 2-Phospho-D-glycerate + ADP (R08572, EC 2.7.1.165). Catalysed by glycerate 2-kinase: LN246_08840.
- 2-Phosphoglycolate <=> Glycolate. 2-Phosphoglycolate + H2O <=> Glycolate + Orthophosphate (R01334, EC 3.1.3.18). Catalysed by phosphoglycolate phosphatase: LN246_01165, LN246_05235, LN246_13690.
- Glycolate + Oxygen <=> Glyoxylate + Hydrogen peroxide (R00475, EC 1.1.3.15). Catalysed by glycolate dehydrogenase FAD-linked subunit: LN246_11645; glycolate dehydrogenase iron-sulfur subunit: LN246_11425.
- Glyoxylate + L-Glutamate <=> 2-Oxoglutarate + Glycine. Glycine + 2-Oxoglutarate <=> Glyoxylate + L-Glutamate (R00372, EC 2.6.1.-). Catalysed by 2-aminoadipate transaminase: LN246_04455.
- Glyoxylate <=> Glycine. L-Alanine + Glyoxylate <=> Pyruvate + Glycine (R00369, EC 2.6.1.-). Catalysed by 2-aminoadipate transaminase: LN246_04455.
- Uridine <=> alpha-D-Ribose 1-phosphate. Uridine + Orthophosphate <=> Uracil + alpha-D-Ribose 1-phosphate (R01876, EC 2.4.2.2). Catalysed by purine/pyrimidine-nucleoside phosphorylase: LN246_04570.
- D-Ribulose 1-phosphate <=> Glycerone phosphate. D-Ribulose 1-phosphate <=> Glycerone phosphate + Glycolaldehyde (R12696, EC 4.1.2.17). Catalysed by L-fuculose-phosphate aldolase: LN246_03685.
- Demethylmenaquinol <=> Menaquinol. Demethylmenaquinol + S-Adenosyl-L-methionine <=> Menaquinol + S-Adenosyl-L-homocysteine (R09736, EC 2.1.1.163). Catalysed by demethylmenaquinone methyltransferase / 2-methoxy-6-polyprenyl-1,4-benzoquinol methylase: ubiE (LN246_11020).
- 4-Hydroxybenzoate + all-trans-Polyprenyl diphosphate <=> 4-Hydroxy-3-polyprenylbenzoate. all-trans-Polyprenyl diphosphate + 4-Hydroxybenzoate <=> 4-Hydroxy-3-polyprenylbenzoate + Diphosphate (R05000, EC 2.5.1.39). Catalysed by 4-hydroxybenzoate polyprenyltransferase: LN246_11995.
- 4-Hydroxy-3-polyprenylbenzoate <=> 2-Polyprenylphenol. 2-Polyprenylphenol + CO2 <=> 4-Hydroxy-3-polyprenylbenzoate (R04985, EC 4.1.1.98). Catalysed by 4-hydroxy-3-polyprenylbenzoate decarboxylase: LN246_03740; flavin prenyltransferase: LN246_08100.
- 2-Methoxy-6-all-trans-polyprenyl-1,4-benzoquinol <=> 5-Methoxy-2-methyl-3-(all-trans-polyprenyl)benzene-1,4-diol. S-Adenosyl-L-methionine + 2-Methoxy-6-all-trans-polyprenyl-1,4-benzoquinol <=> S-Adenosyl-L-homocysteine + 5-Methoxy-2-methyl-3-(all-trans-polyprenyl)benzene-1,4-diol (R09737, EC 2.1.1.201). Catalysed by demethylmenaquinone methyltransferase / 2-methoxy-6-polyprenyl-1,4-benzoquinol methylase: ubiE.
- Coproporphyrin III <=> Fe-coproporphyrin III. Fe-coproporphyrin III + 2 H+ <=> Coproporphyrin III + Fe2+ (R11329, EC 4.99.1.9). Catalysed by protoporphyrin/coproporphyrin ferrochelatase: hemH.
- (Z)-But-2-ene-1,2,3-tricarboxylate <=> (2S,3R)-3-Hydroxybutane-1,2,3-tricarboxylate. (2S,3R)-3-Hydroxybutane-1,2,3-tricarboxylate <=> (Z)-But-2-ene-1,2,3-tricarboxylate + H2O (R04425, EC 4.2.1.99). Catalysed by aconitate hydratase 2 / 2-methylisocitrate dehydratase: LN246_08070.
- L-Leucine <=> 4-Methyl-2-oxopentanoate. L-Leucine + 2-Oxoglutarate <=> 4-Methyl-2-oxopentanoate + L-Glutamate (R01090, EC 2.6.1.42). Catalysed by branched-chain amino acid aminotransferase: LN246_01440, LN246_13985.
- D-Mannose 6-phosphate <=> D-Mannose 1-phosphate (R01818, EC 5.4.2.8). Catalysed by phosphomannomutase / phosphoglucomutase: LN246_10860.
- Oxaloacetate <=> L-Aspartate. L-Aspartate + 2-Oxoglutarate <=> Oxaloacetate + L-Glutamate (R00355, EC 2.6.1.1). Catalysed by aspartate aminotransferase: LN246_08155.
- Anthraniloyl-CoA <=> 2-Methylquinolin-4-ol. Anthraniloyl-CoA + 2 Malonyl-CoA <=> 2-Methylquinolin-4-ol + 3 CO2 + 3 CoA (R12049, EC 2.3.1.-). Catalysed by acyl carrier protein: acpP (LN246_11790).
- Indoleglycerol phosphate <=> Indole. Indoleglycerol phosphate <=> Indole + D-Glyceraldehyde 3-phosphate (R02340, EC 4.2.1.20). Catalysed by tryptophan synthase alpha chain: trpA; tryptophan synthase beta chain: trpB.
- Nitrogen <=> Ammonia. 16 ATP + Nitrogen + 8 Reduced ferredoxin + 8 H+ + 16 H2O <=> 16 Orthophosphate + 16 ADP + 8 Oxidized ferredoxin + 2 Ammonia + Hydrogen (R05185, EC 1.18.6.1). Catalysed by nitrogenase molybdenum-iron protein alpha chain: nifD (LN246_08605); nitrogenase iron protein NifH: nifH (LN246_08615); nitrogenase molybdenum-iron protein beta chain: nifK (LN246_08600).
- Acetate <=> Acetyl-CoA. ATP + Acetate + CoA <=> AMP + Diphosphate + Acetyl-CoA (R00235, EC 6.2.1.1). Catalysed by acetyl-CoA synthetase: acs (LN246_06800), acs (LN246_07700).
- CO2 <=> Formate. Formate + NADP+ <=> CO2 + NADPH + H+ (R00134, EC 1.17.1.10). Catalysed by formate dehydrogenase (NADP+) beta subunit: LN246_12055.
- L-Threonine <=> 2-Oxobutanoate. L-Threonine <=> 2-Oxobutanoate + Ammonia (R00996, EC 4.3.1.19). Catalysed by threonine dehydratase: ilvA (LN246_10305).
- S-Adenosyl-L-homocysteine <=> S-Ribosyl-L-homocysteine. S-Adenosyl-L-homocysteine + H2O <=> S-Ribosyl-L-homocysteine + Adenine (R00194, EC 3.2.2.9). Catalysed by adenosylhomocysteine/aminodeoxyfutalosine nucleosidase: LN246_09905.
- S-Ribosyl-L-homocysteine <=> L-Homocysteine. S-Ribosyl-L-homocysteine <=> (S)-4,5-Dihydroxypentane-2,3-dione + L-Homocysteine (R01291, EC 4.4.1.21). Catalysed by S-ribosylhomocysteine lyase: luxS (LN246_01200).
- 7,8-Dihydroneopterin 3'-triphosphate <=> 6-Pyruvoyltetrahydropterin. 7,8-Dihydroneopterin 3'-triphosphate <=> 6-Pyruvoyltetrahydropterin + Triphosphate (R04286, EC 4.2.3.12). Catalysed by 6-pyruvoyltetrahydropterin/6-carboxytetrahydropterin synthase: LN246_01300, LN246_13840.
- 6-Amino-6-deoxyfutalosine <=> Futalosine. 6-Amino-6-deoxyfutalosine + H2O <=> Futalosine + Ammonia (R10695, EC 3.5.4.40). Catalysed by aminodeoxyfutalosine deaminase: LN246_05010.
- Ammonia <=> L-Glutamine. ATP + L-Glutamate + Ammonia <=> ADP + Orthophosphate + L-Glutamine (R00253, EC 6.3.1.2). Catalysed by glutamine synthetase: glnA (LN246_01575), glnA (LN246_14120).
- (2R)-3-Sulfolactate <=> 3-Sulfopyruvate. (2R)-3-Sulfolactate + NAD+ <=> 3-Sulfopyruvate + NADH + H+ (R07136, EC 1.1.1.37). Catalysed by malate dehydrogenase: LN246_02860, LN246_02865, LN246_13505.
- L-Serine <=> Pyruvate. L-Serine <=> Pyruvate + Ammonia (R00220, EC 4.3.1.19). Catalysed by threonine dehydratase: ilvA.
- 8-Amino-7-(carboxyamino)nonanoate <=> Dethiobiotin. 8-Amino-7-(carboxyamino)nonanoate + ATP <=> Dethiobiotin + ADP + Orthophosphate (R12934, EC 6.3.3.3). Catalysed by dethiobiotin synthetase: bioD.
- Decaprenol phosphate + UDP-N-acetyl-D-glucosamine <=> GlcNAc-pyrophosphoryldecaprenol. UDP-N-acetyl-D-glucosamine + Decaprenol phosphate <=> UMP + GlcNAc-pyrophosphoryldecaprenol (R12075, EC 2.7.8.35). Catalysed by UDP-GlcNAc:undecaprenyl-phosphate/decaprenyl-phosphate GlcNAc-1-phosphate transferase: LN246_09325.
- 1D-myo-Inositol 3-phosphate <=> myo-Inositol. 1D-myo-Inositol 3-phosphate + H2O <=> myo-Inositol + Orthophosphate (R01187, EC 3.1.3.25). Catalysed by myo-inositol-1(or 4)-monophosphatase: LN246_00405, LN246_04250.
- L-Arginine <=> Agmatine. L-Arginine <=> Agmatine + CO2 (R00566, EC 4.1.1.19). Catalysed by arginine decarboxylase: speA (LN246_08145).
- (S)-Malate <=> Pyruvate + CO2. (S)-Malate + NADP+ <=> Pyruvate + CO2 + NADPH + H+ (R00216, EC 1.1.1.40). Catalysed by malate dehydrogenase (oxaloacetate-decarboxylating)(NADP+): LN246_02525, LN246_15170.
- Sulfate <=> Adenylyl sulfate. ATP + Sulfate <=> Diphosphate + Adenylyl sulfate (R00529, EC 2.7.7.4). Catalysed by sulfate adenylyltransferase: LN246_02535.
- UDP-alpha-D-galactose <=> UDP-glucose. UDP-glucose <=> UDP-alpha-D-galactose (R00291, EC 5.1.3.2). Catalysed by UDP-glucose 4-epimerase: galE (LN246_10855).
- 1-Acyl-sn-glycerol 3-phosphate <=> Phosphatidate. Phosphatidate + CoA <=> 1-Acyl-sn-glycerol 3-phosphate + Acyl-CoA (R02241, EC 2.3.1.51). Catalysed by 1-acyl-sn-glycerol-3-phosphate acyltransferase: LN246_03510, LN246_07365.
- (S)-1-Pyrroline-5-carboxylate <=> L-Proline. L-Proline + NAD+ <=> (S)-1-Pyrroline-5-carboxylate + NADH + H+ (R01248, EC 1.5.1.2). Catalysed by pyrroline-5-carboxylate reductase: LN246_04575.
- 4-Amino-5-hydroxymethyl-2-methylpyrimidine diphosphate + 4-Methyl-5-(2-phosphooxyethyl)thiazole <=> Thiamin monophosphate. 4-Amino-5-hydroxymethyl-2-methylpyrimidine diphosphate + 4-Methyl-5-(2-phosphooxyethyl)thiazole <=> Diphosphate + Thiamin monophosphate (R03223, EC 2.5.1.3). Catalysed by thiamine-phosphate pyrophosphorylase: LN246_04260, LN246_09250.
- Prephenate <=> Phenylpyruvate. Prephenate <=> Phenylpyruvate + H2O + CO2 (R01373, EC 4.2.1.51). Catalysed by prephenate dehydratase: LN246_09960; chorismate mutase / prephenate dehydratase: pheA.
- Phenylpyruvate <=> L-Phenylalanine. L-Phenylalanine + 2-Oxoglutarate <=> Phenylpyruvate + L-Glutamate (R00694, EC 2.6.1.1, 2.6.1.9). Catalysed by aspartate aminotransferase: LN246_08155; histidinol-phosphate aminotransferase: hisC.
- L-Arogenate <=> L-Phenylalanine. L-Arogenate <=> L-Phenylalanine + H2O + CO2 (R00691, EC 4.2.1.51). Catalysed by prephenate dehydratase: LN246_09960; chorismate mutase / prephenate dehydratase: pheA.
- gamma-L-Glutamyl-L-cysteine <=> Glutathione. ATP + gamma-L-Glutamyl-L-cysteine + Glycine <=> ADP + Orthophosphate + Glutathione (R00497, EC 6.3.2.3). Catalysed by glutathione synthase: gshB (LN246_05740).
- D-Glucose 1-phosphate <=> D-Glucose 6-phosphate (R08639, EC 5.4.2.2). Catalysed by phosphoglucomutase: pgm; phosphomannomutase / phosphoglucomutase: LN246_10860.
- Hexadecanoic acid <=> Palmitoyl-CoA. ATP + Hexadecanoic acid + CoA <=> AMP + Palmitoyl-CoA + Diphosphate (R01280, EC 6.2.1.3). Catalysed by long-chain-fatty-acid---CoA ligase: LN246_08920, LN246_12160.
- Ubiquinone + NADH + H+ => Ubiquinol + NAD+. Ubiquinone + NADH + H+ + 4 H+ <=> Ubiquinol + NAD+ + 4 H+ (R11945, EC 7.1.1.2). Catalysed by NADH-quinone oxidoreductase subunit A: LN246_12080; NADH-quinone oxidoreductase subunit B: LN246_12075; NADH-quinone oxidoreductase subunit C: LN246_12070; NADH-quinone oxidoreductase subunit D: nuoD (LN246_12065); NADH-quinone oxidoreductase subunit E: LN246_12060; NADH-quinone oxidoreductase subunit G: LN246_12045, LN246_12050; NADH-quinone oxidoreductase subunit H: nuoH (LN246_12040); NADH-quinone oxidoreductase subunit I: nuoI (LN246_12035); NADH-quinone oxidoreductase subunit J: LN246_12030; NADH-quinone oxidoreductase subunit K: nuoK (LN246_12025); NADH-quinone oxidoreductase subunit L: nuoL (LN246_12020); NADH-quinone oxidoreductase subunit M: LN246_12015; NADH-quinone oxidoreductase subunit N: nuoN (LN246_12010).
- D-Ribose 5-phosphate <=> 5-Phospho-alpha-D-ribose 1-diphosphate. ATP + D-Ribose 5-phosphate <=> AMP + 5-Phospho-alpha-D-ribose 1-diphosphate (R01049, EC 2.7.6.1). Catalysed by ribose-phosphate pyrophosphokinase: LN246_05050.
- Thiosulfate <=> Sulfate. Thiosulfate + 5 H2O + 8 Ferricytochrome c <=> 2 Sulfate + 8 Ferrocytochrome c + 10 H+ (R10151). Catalysed by L-cysteine S-thiosulfotransferase: soxA (LN246_02085), soxA (LN246_14685); S-sulfosulfanyl-L-cysteine sulfohydrolase: soxB (LN246_02090); sulfane dehydrogenase subunit SoxC: soxC (LN246_00355); sulfur-oxidizing protein SoxY: LN246_00365, soxY (LN246_02075), soxY (LN246_14675); sulfur-oxidizing protein SoxZ: soxZ (LN246_00370), soxZ (LN246_02080), soxZ (LN246_14680); S-disulfanyl-L-cysteine oxidoreductase SoxD: LN246_00360.
- Malonyl-[acyl-carrier protein] + Hexadecanoyl-[acp] <=> 3-Oxostearoyl-[acp]. Hexadecanoyl-[acp] + Malonyl-[acyl-carrier protein] <=> 3-Oxostearoyl-[acp] + Acyl-carrier protein + CO2 (R07762, EC 2.3.1.179). Catalysed by 3-oxoacyl-[acyl-carrier-protein] synthase II: LN246_11785.
- 3-Oxostearoyl-[acp] <=> (3R)-3-Hydroxyoctadecanoyl-[acyl-carrier protein]. 3-Oxostearoyl-[acp] + NADPH + H+ <=> (3R)-3-Hydroxyoctadecanoyl-[acyl-carrier protein] + NADP+ (R07763, EC 1.1.1.100). Catalysed by 3-oxoacyl-[acyl-carrier protein] reductase: LN246_06450, fabG.
- (3R)-3-Hydroxyoctadecanoyl-[acyl-carrier protein] <=> (2E)-Octadecenoyl-[acp]. (3R)-3-Hydroxyoctadecanoyl-[acyl-carrier protein] <=> (2E)-Octadecenoyl-[acp] + H2O (R07764, EC 2.3.1.-, 4.2.1.-). Catalysed by 3-hydroxyacyl-[acyl-carrier-protein] dehydratase: fabZ.
- (2E)-Octadecenoyl-[acp] <=> Octadecanoyl-[acyl-carrier protein]. (2E)-Octadecenoyl-[acp] + NADH + H+ <=> Octadecanoyl-[acyl-carrier protein] + NAD+ (R07765, EC 1.3.1.9). Catalysed by enoyl-[acyl-carrier protein] reductase I: fabI.
- Retinol <=> Retinal. Retinol + NAD+ <=> Retinal + NADH + H+ (R02124, EC 1.1.1.1). Catalysed by alcohol dehydrogenase: LN246_00970.
- CoA <=> Acyl-carrier protein. CoA + Apo-[acyl-carrier protein] <=> Adenosine 3',5'-bisphosphate + Acyl-carrier protein (R01625, EC 2.7.8.7). Catalysed by holo-[acyl-carrier protein] synthase: acpS (LN246_03490).
- Acyl-carrier protein <=> Pantetheine 4'-phosphate. Acyl-carrier protein + H2O <=> Pantetheine 4'-phosphate + Apo-[acyl-carrier protein] (R01623, EC 3.1.4.14). Catalysed by acyl carrier protein phosphodiesterase: LN246_05515.
- L-Glutamate <=> L-Glutamine. L-Glutamine + H2O <=> L-Glutamate + Ammonia (R00256, EC 3.5.1.2, 6.3.5.5). Catalysed by carbamoyl-phosphate synthase large subunit: carB; carbamoyl-phosphate synthase small subunit: carA; phosphoribosylformylglycinamidine synthase subunit PurQ / glutaminase: purQ.
- L-Glutamate <=> D-Glutamate (R00260, EC 5.1.1.3). Catalysed by glutamate racemase: murI (LN246_10825).
- 2-Oxoglutarate <=> L-Glutamate. 2 L-Glutamate + NADP+ <=> L-Glutamine + 2-Oxoglutarate + NADPH + H+ (R00114, EC 1.4.1.13). Catalysed by glutamate synthase (NADPH) large chain: gltB.
- L-Glutamate <=> (S)-1-Pyrroline-5-carboxylate. (S)-1-Pyrroline-5-carboxylate + NAD+ + 2 H2O <=> L-Glutamate + NADH + H+ (R00707, EC 1.2.1.88). Catalysed by RHH-type transcriptional regulator, proline utilization regulon repressor / proline dehydrogenase / delta 1-pyrroline-5-carboxylate dehydrogenase: LN246_04585.
- (4R)-4-Hydroxy-2-oxoglutarate <=> L-erythro-4-Hydroxyglutamate. L-erythro-4-Hydroxyglutamate + 2-Oxoglutarate <=> (4R)-4-Hydroxy-2-oxoglutarate + L-Glutamate (R05052, EC 2.6.1.1). Catalysed by aspartate aminotransferase: LN246_08155.
- L-erythro-4-Hydroxyglutamate <=> L-1-Pyrroline-3-hydroxy-5-carboxylate. L-1-Pyrroline-3-hydroxy-5-carboxylate + NAD+ + 2 H2O <=> L-erythro-4-Hydroxyglutamate + NADH + H+ (R04444, EC 1.2.1.88). Catalysed by RHH-type transcriptional regulator, proline utilization regulon repressor / proline dehydrogenase / delta 1-pyrroline-5-carboxylate dehydrogenase: LN246_04585.
- L-erythro-4-Hydroxyglutamate <=> L-1-Pyrroline-3-hydroxy-5-carboxylate. L-1-Pyrroline-3-hydroxy-5-carboxylate + NADP+ + 2 H2O <=> L-erythro-4-Hydroxyglutamate + NADPH + H+ (R04445, EC 1.2.1.88). Catalysed by RHH-type transcriptional regulator, proline utilization regulon repressor / proline dehydrogenase / delta 1-pyrroline-5-carboxylate dehydrogenase: LN246_04585.
- L-erythro-4-Hydroxyglutamate <=> L-4-Hydroxyglutamate semialdehyde. L-erythro-4-Hydroxyglutamate + NADH + H+ <=> L-4-Hydroxyglutamate semialdehyde + NAD+ + H2O (R05051, EC 1.2.1.88). Catalysed by RHH-type transcriptional regulator, proline utilization regulon repressor / proline dehydrogenase / delta 1-pyrroline-5-carboxylate dehydrogenase: LN246_04585.
- Glyoxylate <=> Glycolate. Glycolate + Acceptor <=> Glyoxylate + Reduced acceptor (R00476, EC 1.1.99.14). Catalysed by glycolate dehydrogenase FAD-linked subunit: LN246_11645; glycolate dehydrogenase iron-sulfur subunit: LN246_11425.
- alpha-Aminopropiononitrile <=> Alanine. alpha-Aminopropiononitrile + 2 H2O <=> Alanine + Ammonia (R03542, EC 3.5.5.1). Catalysed by nitrilase: LN246_10085.
- gamma-Amino-gamma-cyanobutanoate <=> Glutamate. gamma-Amino-gamma-cyanobutanoate + 2 H2O <=> Glutamate + Ammonia (R01887, EC 3.5.5.1). Catalysed by nitrilase: LN246_10085.
- Acetate <=> Acetyl adenylate. ATP + Acetate <=> Diphosphate + Acetyl adenylate (R00316, EC 6.2.1.1). Catalysed by acetyl-CoA synthetase: acs.
- Acetyl adenylate <=> Acetyl-CoA. Acetyl adenylate + CoA <=> AMP + Acetyl-CoA (R00236, EC 6.2.1.1). Catalysed by acetyl-CoA synthetase: acs.
- Acetyl phosphate <=> Acetate. Acetyl phosphate + H2O <=> Acetate + Orthophosphate (R00317, EC 3.6.1.7). Catalysed by acylphosphatase: LN246_04815.
- Pyruvate <=> (R)-Lactate. (R)-Lactate + NAD+ <=> Pyruvate + NADH + H+ (R00704, EC 1.1.1.28). Catalysed by D-lactate dehydrogenase: LN246_05925.
- Pyruvate <=> L-Cysteine. L-Cysteine + H2O <=> Hydrogen sulfide + Pyruvate + Ammonia (R00782, EC 4.4.1.13). Catalysed by cysteine-S-conjugate beta-lyase: LN246_01800, LN246_14350.
- L-Cystine <=> Thiocysteine. L-Cystine + H2O <=> Pyruvate + Ammonia + Thiocysteine (R02408, EC 4.4.1.13). Catalysed by cysteine-S-conjugate beta-lyase: LN246_01800, LN246_14350.
- L-Cysteate <=> 3-Sulfopyruvate. L-Cysteate + 2-Oxoglutarate <=> 3-Sulfopyruvate + L-Glutamate (R02433, EC 2.6.1.1). Catalysed by aspartate aminotransferase: LN246_08155.
- D-Alanine <=> D-Alanyl-D-alanine. ATP + 2 D-Alanine <=> ADP + Orthophosphate + D-Alanyl-D-alanine (R01150, EC 6.3.2.4). Catalysed by D-alanine-D-alanine ligase: LN246_01065.
- Pyruvate <=> Mercaptopyruvate. Mercaptopyruvate + Thioredoxin <=> Hydrogen sulfide + Pyruvate + Thioredoxin disulfide (R03105, EC 2.8.1.2). Catalysed by thiosulfate/3-mercaptopyruvate sulfurtransferase: LN246_06930.
- 3-Sulfinylpyruvate <=> 3-Sulfino-L-alanine. 3-Sulfino-L-alanine + 2-Oxoglutarate <=> 3-Sulfinylpyruvate + L-Glutamate (R02619, EC 2.6.1.1). Catalysed by aspartate aminotransferase: LN246_08155.
- L-Cysteine + [Enzyme]-cysteine <=> [Enzyme]-S-sulfanylcysteine. [Enzyme]-cysteine + L-Cysteine <=> [Enzyme]-S-sulfanylcysteine + L-Alanine (R07460, EC 2.8.1.7). Catalysed by cysteine desulfurase: LN246_00070, LN246_08715.
- Mercaptopyruvate <=> L-Cysteine. L-Cysteine + 2-Oxoglutarate <=> Mercaptopyruvate + Glutamate (R00896, EC 2.6.1.1). Catalysed by aspartate aminotransferase: LN246_08155.
- Oxaloacetate <=> L-Aspartate. L-Aspartate + H2O + Oxygen <=> Oxaloacetate + Ammonia + Hydrogen peroxide (R00357, EC 1.4.3.16). Catalysed by L-aspartate oxidase: nadB.
- Oxaloacetate <=> Pyruvate. Oxaloacetate + 2 Sodium cation <=> Pyruvate + CO2 + 2 Sodium cation (R12212, EC 7.2.4.2). Catalysed by oxaloacetate decarboxylase (Na+ extruding) subunit gamma: LN246_07490; carboxybiotin decarboxylase: LN246_07480.
- D-Glutamate <=> D-Glutamine. D-Glutamine + H2O <=> D-Glutamate + Ammonia (R01579, EC 3.5.1.2). Catalysed by phosphoribosylformylglycinamidine synthase subunit PurQ / glutaminase: purQ.
- L-Phenylalanine <=> 2-Phenylacetamide. L-Phenylalanine + Oxygen <=> 2-Phenylacetamide + CO2 (R00698, EC 1.11.1.21). Catalysed by catalase-peroxidase: katG (LN246_05735).
- 4-Coumaryl alcohol <=> p-Hydroxyphenyl lignin (R04007, EC 1.11.1.21). Catalysed by catalase-peroxidase: katG.
- Coniferyl alcohol <=> Guaiacyl lignin (R02596, EC 1.11.1.21). Catalysed by catalase-peroxidase: katG.
- Sinapyl alcohol <=> Syringyl lignin (R03919, EC 1.11.1.21). Catalysed by catalase-peroxidase: katG.
- Itaconate <=> Itaconyl-CoA. ATP + Itaconate + CoA <=> ADP + Orthophosphate + Itaconyl-CoA (R02404, EC 6.2.1.5). Catalysed by succinyl-CoA synthetase alpha subunit: sucD; succinyl-CoA synthetase beta subunit: sucC.
- GTP <=> Guanosine 3'-diphosphate 5'-triphosphate. ATP + GTP <=> AMP + Guanosine 3'-diphosphate 5'-triphosphate (R00429, EC 2.7.6.5). Catalysed by GTP diphosphokinase / guanosine-3',5'-bis(diphosphate) 3'-diphosphatase: LN246_09855.
- Guanosine 3'-diphosphate 5'-triphosphate <=> Guanosine 3',5'-bis(diphosphate). Guanosine 3'-diphosphate 5'-triphosphate + H2O <=> Guanosine 3',5'-bis(diphosphate) + Orthophosphate (R03409, EC 3.6.1.11, 3.6.1.40). Catalysed by exopolyphosphatase / guanosine-5'-triphosphate,3'-diphosphate pyrophosphatase: LN246_10300, LN246_11105.
- Guanosine 3',5'-bis(diphosphate) <=> GDP. Guanosine 3',5'-bis(diphosphate) + H2O <=> GDP + Diphosphate (R00336, EC 3.1.7.2). Catalysed by GTP diphosphokinase / guanosine-3',5'-bis(diphosphate) 3'-diphosphatase: LN246_09855.
- 3',5'-Cyclic GMP <=> GMP. 3',5'-Cyclic GMP + H2O <=> GMP (R01234, EC 3.1.4.17). Catalysed by 3',5'-cyclic-nucleotide phosphodiesterase: LN246_10485.
- Guanine <=> GMP. GMP + Diphosphate <=> Guanine + 5-Phospho-alpha-D-ribose 1-diphosphate (R01229, EC 2.4.2.22). Catalysed by xanthine phosphoribosyltransferase: LN246_02605, LN246_13175.
- Xanthine <=> Xanthosine 5'-phosphate. Xanthosine 5'-phosphate + Diphosphate <=> Xanthine + 5-Phospho-alpha-D-ribose 1-diphosphate (R02142, EC 2.4.2.22). Catalysed by xanthine phosphoribosyltransferase: LN246_02605, LN246_13175.
- Xanthosine 5'-phosphate <=> Xanthosine. Xanthosine 5'-phosphate + H2O <=> Xanthosine + Orthophosphate (R02719, EC 3.1.3.5). Catalysed by 5'-nucleotidase: LN246_07305, LN246_08525; 5'/3'-nucleotidase: surE.
- Xanthosine <=> Xanthine. Xanthosine + Orthophosphate <=> Xanthine + alpha-D-Ribose 1-phosphate (R02297, EC 2.4.2.1). Catalysed by purine/pyrimidine-nucleoside phosphorylase: LN246_04570.
- dGTP <=> dGMP. dGTP + H2O <=> dGMP + Diphosphate (R01855, EC 3.6.1.-). Catalysed by XTP/dITP diphosphohydrolase: rdgB (LN246_01010).
- dGTP <=> Deoxyguanosine. dGTP + H2O <=> Deoxyguanosine + Triphosphate (R01856, EC 3.1.5.1). Catalysed by dGTPase: LN246_13095.
- Deoxyguanosine <=> dGMP. dGMP + H2O <=> Deoxyguanosine + Orthophosphate (R01968, EC 3.1.3.5). Catalysed by 5'-nucleotidase: LN246_07305, LN246_08525; 5'/3'-nucleotidase: surE.
- Tetrahydrofolate <=> 10-Formyltetrahydrofolate. 10-Formyltetrahydrofolate + H2O <=> Formate + Tetrahydrofolate (R00944, EC 3.5.1.10). Catalysed by formyltetrahydrofolate deformylase: purU (LN246_09780).
- Folinic acid <=> 5,10-Methenyltetrahydrofolate. ATP + Folinic acid + H+ <=> ADP + Orthophosphate + 5,10-Methenyltetrahydrofolate (R02301, EC 6.3.3.2). Catalysed by 5-formyltetrahydrofolate cyclo-ligase: LN246_03525.
- Tetrahydrofolate <=> 10-Formyltetrahydrofolate. L-Methionyl-tRNA + 10-Formyltetrahydrofolate <=> Tetrahydrofolate + N-Formylmethionyl-tRNA (R03940, EC 2.1.2.9). Catalysed by methionyl-tRNA formyltransferase: fmt (LN246_10045).
- Tetrahydrofolate <=> 5,10-Methenyltetrahydrofolate. 5'-Phosphoribosylglycinamide + 5,10-Methenyltetrahydrofolate + H2O <=> 5'-Phosphoribosyl-N-formylglycinamide + Tetrahydrofolate (R04326, EC 2.1.2.2). Catalysed by phosphoribosylglycinamide formyltransferase 1: purN.
- L-Methionine <=> Methanethiol. O-Acetyl-L-homoserine + Methanethiol <=> L-Methionine + Acetate (R00651, EC 2.5.1.49). Catalysed by O-acetylhomoserine (thiol)-lyase: LN246_04960, LN246_10100.
- Hydrogen sulfide <=> Thiosulfate. Thiosulfate + Menaquinol <=> Sulfite + Hydrogen sulfide + Menaquinone (R10149, EC 1.8.5.5). Catalysed by thiosulfate reductase / polysulfide reductase chain A: LN246_00040.
- Thiosulfate <=> Sulfite. Thiosulfate + Cyanide ion <=> Sulfite + Thiocyanate (R01931, EC 2.8.1.1). Catalysed by thiosulfate/3-mercaptopyruvate sulfurtransferase: LN246_06930.
- Sulfite <=> Sulfate. Sulfite + H2O + 2 Ferricytochrome c <=> Sulfate + 2 Ferrocytochrome c + 2 H+ (R00528, EC 1.8.2.1). Catalysed by sulfite dehydrogenase (cytochrome) subunit B: LN246_06200; sulfite dehydrogenase (cytochrome) subunit A: LN246_06205.
- P1,P4-Bis(5'-adenosyl)tetraphosphate <=> ADP. P1,P4-Bis(5'-adenosyl)tetraphosphate + H2O <=> 2 ADP (R00125, EC 3.6.1.41). Catalysed by bis(5'-nucleosyl)-tetraphosphatase (symmetrical): LN246_03630.
- Adenosine <=> Adenine. Adenosine + Orthophosphate <=> Adenine + alpha-D-Ribose 1-phosphate (R01561, EC 2.4.2.1). Catalysed by purine-nucleoside/S-methyl-5'-thioadenosine phosphorylase / adenosine deaminase: pgeF; purine/pyrimidine-nucleoside phosphorylase: LN246_04570.
- AMP <=> Adenine. AMP + Diphosphate <=> Adenine + 5-Phospho-alpha-D-ribose 1-diphosphate (R00190, EC 2.4.2.7). Catalysed by adenine phosphoribosyltransferase: LN246_05615.
- 3',5'-Cyclic AMP <=> AMP. 3',5'-Cyclic AMP + H2O <=> AMP (R00191, EC 3.1.4.17). Catalysed by 3',5'-cyclic-nucleotide phosphodiesterase: LN246_10485.
- dADP <=> dAMP. ATP + dAMP <=> ADP + dADP (R01547, EC 2.7.4.3). Catalysed by adenylate kinase: LN246_05340, LN246_05725.
- dAMP <=> Deoxyadenosine. dAMP + H2O <=> Deoxyadenosine + Orthophosphate (R02088, EC 3.1.3.5). Catalysed by 5'-nucleotidase: LN246_07305, LN246_08525; 5'/3'-nucleotidase: surE.
- 1-(5'-Phosphoribosyl)-5-amino-4-imidazolecarboxamide <=> 5-Amino-4-imidazolecarboxyamide. 1-(5'-Phosphoribosyl)-5-amino-4-imidazolecarboxamide + Diphosphate <=> 5-Amino-4-imidazolecarboxyamide + 5-Phospho-alpha-D-ribose 1-diphosphate (R04378, EC 2.4.2.7). Catalysed by adenine phosphoribosyltransferase: LN246_05615.
- Dimethylallyl diphosphate <=> tRNA containing 6-isopentenyladenosine. Dimethylallyl diphosphate + tRNA adenine <=> Diphosphate + tRNA containing 6-isopentenyladenosine (R01122, EC 2.5.1.75). Catalysed by tRNA dimethylallyltransferase: miaA (LN246_12005).
- 2-Oxobutanoate <=> Propanoyl-CoA. 2 Oxidized ferredoxin + 2-Oxobutanoate + CoA <=> 2 Reduced ferredoxin + Propanoyl-CoA + CO2 + 2 H+ (R01199, EC 1.2.7.1). Catalysed by pyruvate ferredoxin oxidoreductase alpha subunit: LN246_01180, LN246_13705; pyruvate ferredoxin oxidoreductase beta subunit: LN246_01185; pyruvate ferredoxin oxidoreductase delta subunit: LN246_01175, LN246_13700; pyruvate ferredoxin oxidoreductase gamma subunit: LN246_01170, LN246_13695.
- D-Fructose 1-phosphate <=> Glycerone phosphate. D-Fructose 1-phosphate <=> Glycerone phosphate + D-Glyceraldehyde (R02568, EC 4.1.2.13). Catalysed by fructose-bisphosphate aldolase, class I: LN246_04835; fructose-bisphosphate aldolase, class II: fbaA.
- alpha-D-Glucose 6-phosphate <=> alpha-D-Glucose. Protein N(pi)-phospho-L-histidine + D-Glucose <=> Protein histidine + alpha-D-Glucose 6-phosphate (R02738, EC 2.7.1.199). Catalysed by sugar PTS system EIIA component: LN246_12150.
- CTP <=> CMP. CTP + H2O <=> CMP + Diphosphate (R00515, EC 3.6.1.-). Catalysed by nucleoside triphosphate pyrophosphatase: maf (LN246_01550), maf (LN246_14095).
- CMP <=> Cytidine. CMP + H2O <=> Cytidine + Orthophosphate (R00511, EC 3.1.3.5). Catalysed by 5'-nucleotidase: LN246_07305, LN246_08525; 5'/3'-nucleotidase: surE.
- Cytidine <=> Cytosine. Cytidine + Orthophosphate <=> Cytosine + alpha-D-Ribose 1-phosphate (R02296, EC 2.4.2.2). Catalysed by purine/pyrimidine-nucleoside phosphorylase: LN246_04570.
- dCTP <=> dUTP. dCTP + H2O <=> dUTP + Ammonia (R02325, EC 3.5.4.13). Catalysed by dCTP deaminase: dcd (LN246_00540).
- dUDP <=> dUMP. ATP + dUMP <=> ADP + dUDP (R02098, EC 2.7.4.9). Catalysed by dTMP kinase: tmk.
- Glutaconyl-1-CoA <=> Crotonoyl-CoA. Glutaconyl-1-CoA <=> Crotonoyl-CoA + CO2 (R03028, EC 1.3.8.6, 7.2.4.5). Catalysed by carboxybiotin decarboxylase: LN246_07480.
